126 (SBRG/bigg_models): 4 hydroxyphenylacetate catabolism
Organism: an organism or community that the file does not name
9 reactions and 8 genes.

- H+ + 4-Hydroxyphenylacetate + NADH + O2 -> 3-4-Dihydroxyphenylacetate + NAD+ + H2O in the cytosol. 4 hydroxyphenylacetate 3 monooxygenase nadh (EC 1.14.14.9), encoded by ECBD_3675 or ECBD_3674.
- 3-4-Dihydroxyphenylacetate + O2 -> 2-Hydroxy-5-carboxymethylmuconate-Semialdehyde + H+ in the cytosol. 3 4 dihydroxyphenylacetate 2 3 dioxygenase (EC 1.13.11.15), encoded by ECBD_3668.
- 2-Hydroxy-5-carboxymethylmuconate-Semialdehyde + NAD+ + H2O -> NADH + 5-Carboxymethyl-2-hydroxymuconate + 2 H+ in the cytosol. 4 carboxy 2 hydroxymuconate 6 semialdehyde dehydrogenase (EC 1.1.1.312, 1.2.1.60), encoded by ECBD_3667.
- 5-Carboxymethyl-2-hydroxymuconate -> 5-Carboxy-2-oxohept-3-enedioate in the cytosol. 5 carboxymethyl 2 hydroxymuconate delta isomerase (EC 5.3.3.10), encoded by ECBD_3669.
- H+ + 5-Carboxy-2-oxohept-3-enedioate -> CO2 + 2-Hydroxyhepta-2-4-dienedioate in the cytosol. 5 carboxy 2 oxohept 3 enedioate decarboxylation, encoded by ECBD_3666.
- H2O + 2-Hydroxyhepta-2-4-dienedioate -> 4-Hydroxy-2-ketopimelate in the cytosol. 2hh24dd hydratase, encoded by ECBD_3670.
- 4-Hydroxy-2-ketopimelate -> Pyruvate + Succinic semialdehyde in the cytosol. 4h2kpi Lyase (EC 4.1.2.52), encoded by ECBD_3671.
- FADH2 + 4-Hydroxyphenylacetate + O2 -> 3-4-Dihydroxyphenylacetate + FAD + H2O in the cytosol. 4 hydroxyphenylacetate 3 monooxygenase FADH2 (EC 1.14.14.9), encoded by ECBD_3674.
- FAD + NADH + H+ -> NAD+ + FADH2 in the cytosol. FLAVNADR, encoded by ECBD_3675.

Genes: ECBD_3667, ECBD_3668, ECBD_3666, ECBD_3675, ECBD_3674, ECBD_3669, ECBD_3671, ECBD_3670